Pathway: Protein processing in endoplasmic reticulum - Rhodococcus sp. ZPP
KEGG pathway rhzp04141
Organism: Rhodococcus sp. ZPP (Prokaryotes > Bacteria > Actinomycetota > Rhodococcus)
Genes are placed on KEGG's reference pathway by orthology. The organism may not use every step.
Only part of this genome's gene assignments is listed here.
Class: Genetic Information Processing > Folding, sorting and degradation

The endoplasmic reticulum (ER) is a subcellular organelle where proteins are folded with the help of lumenal chaperones. Newly synthesized peptides enter the ER via the sec61 pore and are glycosylated. Correctly folded proteins are packaged into transport vesicles that shuttle them to the Golgi complex. Misfolded proteins are retained within the ER lumen in complex with molecular chaperones. Proteins that are terminally misfolded bind to BiP and are directed toward degradation through the proteasome in a process called ER-associated degradation (ERAD). Accumulation of misfolded proteins in the ER causes ER stress and activates a signaling pathway called the unfolded protein response (UPR). In certain severe situations, however, the protective mechanisms activated by the UPR are not sufficient to restore normal ER function and cells die by apoptosis.

Genes:
- HYG77_14400: Hsp20 family protein [K13993]
- HYG77_29290: Hsp20/alpha crystallin family protein [K13993]
